A KEGG organism pathway
Organism: Methanococcus maripaludis DSM 2067 (Prokaryotes > Archaea > Methanobacteriota > Methanococcus)
Genes are placed on KEGG's reference pathway by orthology. The organism may not use every step.

[Reactions]
* Acetyl-CoA <=> Acetoacetyl-CoA. 2 Acetyl-CoA <=> CoA + Acetoacetyl-CoA (R00238, EC 2.3.1.9). Catalysed by acetyl-CoA C-acetyltransferase: MMJJ_16330.
* Acetoacetyl-CoA + Acetyl-CoA => (S)-3-Hydroxy-3-methylglutaryl-CoA. (S)-3-Hydroxy-3-methylglutaryl-CoA + CoA <=> Acetyl-CoA + H2O + Acetoacetyl-CoA (R01978, EC 2.3.3.10). Catalysed by hydroxymethylglutaryl-CoA synthase: fabH (MMJJ_16340).
* Pyruvate => (S)-2-Acetolactate. (S)-2-Acetolactate + CO2 <=> 2 Pyruvate (R00226, EC 2.2.1.6). Catalysed by acetolactate synthase I/II/III large subunit: ilvB (MMJJ_03300), ilvI (MMJJ_09430); acetolactate synthase I/III small subunit: ilvH (MMJJ_03290).
* (S)-2-Acetolactate => (R)-Acetoin. (S)-2-Acetolactate <=> (R)-Acetoin + CO2 (R02948, EC 4.1.1.5). Catalysed by acetolactate decarboxylase: alsD (MMJJ_03700).
* Pyruvate => Acetyl-CoA. 2 Reduced ferredoxin + Acetyl-CoA + CO2 + 2 H+ <=> 2 Oxidized ferredoxin + Pyruvate + CoA (R01196, EC 1.2.7.1, 1.2.7.11). Catalysed by pyruvate ferredoxin oxidoreductase alpha subunit: porA (MMJJ_13330); pyruvate ferredoxin oxidoreductase beta subunit: porB (MMJJ_13340); pyruvate ferredoxin oxidoreductase delta subunit: porD_1 (MMJJ_13320), MMJJ_15310; pyruvate ferredoxin oxidoreductase gamma subunit: padE_1 (MMJJ_13310); 2-oxoglutarate/2-oxoacid ferredoxin oxidoreductase subunit alpha: korA_1 (MMJJ_07520), korA_2 (MMJJ_10980); 2-oxoglutarate/2-oxoacid ferredoxin oxidoreductase subunit beta: korB_1 (MMJJ_07530), korB_2 (MMJJ_15260).

[Compounds on the reference map, across all species]
Pyruvate; Acetyl-CoA; L-Glutamate; 2-Oxoglutarate; Succinate; Succinyl-CoA; Fumarate; Methanol; Butanoyl-CoA; Acetoacetate; Acetone; Succinate semialdehyde; Butanoic acid; Acetoacetyl-CoA; 4-Aminobutanoate; (S)-3-Hydroxy-3-methylglutaryl-CoA; (R)-Malate; Diacetyl; (R)-Acetoin; Crotonoyl-CoA; 4-Hydroxybutanoic acid; (R)-3-Hydroxybutanoate; (S)-3-Hydroxybutanoyl-CoA; Maleic acid; Butanal; (S)-Acetoin; Propan-2-ol; Vinylacetyl-CoA; Glutaconyl-1-CoA; Butanoylphosphate; 2-Hydroxyglutarate; (R,R)-Butane-2,3-diol; (S,S)-Butane-2,3-diol; 2-Hydroxyglutaryl-CoA; (R)-3-Hydroxybutanoyl-CoA; (R)-3-((R)-3-Hydroxybutanoyloxy)butanoate; (S)-2-Acetolactate; 1-Butanol; Poly-beta-hydroxybutyrate; 3-Butynoate; 3-Butyn-1-al; 3-Butyn-1-ol; 4-Hydroxybutyryl-CoA; Methyl acetate; meso-2,3-Butanediol; Propane; Butane

Name of this pathway: Butanoate metabolism - Methanococcus maripaludis DSM 2067
KEGG pathway mmad00650
Class: Metabolism > Carbohydrate metabolism

[Related pathways]
* Glycolysis / Gluconeogenesis; Citrate cycle (TCA cycle); Alanine, aspartate and glutamate metabolism; Arginine and proline metabolism; Pyruvate metabolism; Vitamin B6 metabolism
